Cardiolipin Biosynthesis CL(a-13:0/i-17:0/i-16:0/i-16:0)[rac] (SMP0453273)

Organism: Homo sapiens
Category: Metabolite Pathway / Metabolic

Description
Cardiolipin (CL) is an important component of the inner mitochondrial membrane where it constitutes about 20% of the total lipid composition. It is essential for the optimal function of numerous enzymes that are involved in mitochondrial energy metabolism (Wikipedia). Cardiolipin biosynthesis occurs mainly in the mitochondria, but there also exists an alternative synthesis route for CDP-diacylglycerol that takes place in the endoplasmic reticulum. This second route may supplement this pathway. All membrane-localized enzymes are coloured dark green in the image. First, dihydroxyacetone phosphate (or glycerone phosphate) from glycolysis is used by the cytosolic enzyme glycerol-3-phosphate dehydrogenase [NAD(+)] to synthesize sn-glycerol 3-phosphate. Second, the mitochondrial outer membrane enzyme glycerol-3-phosphate acyltransferase esterifies an acyl-group to the sn-1 position of sn-glycerol 3-phosphate to form 1-acyl-sn-glycerol 3-phosphate (lysophosphatidic acid or LPA). Third, the enzyme 1-acyl-sn-glycerol-3-phosphate acyltransferase converts LPA into phosphatidic acid (PA or 1,2-diacyl-sn-glycerol 3-phosphate) by esterifying an acyl-group to the sn-2 position of the glycerol backbone. PA is then transferred to the inner mitochondrial membrane to continue cardiolipin synthesis. Fourth, magnesium-dependent phosphatidate cytidylyltransferase catalyzes the conversion of PA into CDP-diacylglycerol. Fifth, CDP-diacylglycerol--glycerol-3-phosphate 3-phosphatidyltransferase synthesizes phosphatidylglycerophosphate (PGP). Sixth, phosphatidylglycerophosphatase and protein-tyrosine phosphatase dephosphorylates PGP to form phosphatidylglycerol (PG). Last, cardiolipin synthase catalyzes the synthesis of cardiolipin by transferring a phosphatidyl group from a second CDP-diacylglycerol to PG. It requires a divalent metal cation cofactor.

Proteins
Glycerol-3-phosphate dehydrogenase [NAD(+)], cytoplasmic (GPD1, P21695); 1-Acyl-sn-glycerol-3-phosphate acyltransferase epsilon (AGPAT5, Q9NUQ2); Phosphatidate cytidylyltransferase 2 (CDS2, O95674); CDP-diacylglycerol--glycerol-3-phosphate 3-phosphatidyltransferase, mitochondrial (PGS1, Q32NB8); Phosphatidylglycerophosphatase and protein-tyrosine phosphatase 1 (PTPMT1, Q8WUK0); Cardiolipin synthase (CRLS1, Q9UJA2); Glycerol-3-phosphate acyltransferase

Genes in the diagram
GPAM

Metabolites
Anteisotridecanoyl-CoA; CDP-DG(a-13:0/i-17:0); CDP-DG(i-16:0/i-16:0); Coenzyme A; Cytidine monophosphate; Cytidine triphosphate; Dihydroxyacetone phosphate; Glycerol 3-phosphate; Hydrogen Ion; Isoheptadecanoyl-CoA; LysoPA(a-13:0/0:0); NAD; NADH; PA(a-13:0/i-17:0); PG(16:0/16:0); PGP(a-13:0/i-17:0); Phosphate; Pyrophosphate; Water

Reactions among these elements
1. Dihydroxyacetone phosphate + NADH => Glycerol 3-phosphate + NAD; catalysed by Glycerol-3-phosphate dehydrogenase [NAD(+)], cytoplasmic (GPD1)
2. Anteisotridecanoyl-CoA + Glycerol 3-phosphate => Coenzyme A + LysoPA(a-13:0/0:0); catalysed by Glycerol-3-phosphate acyltransferase (GPAM)
3. LysoPA(a-13:0/0:0) + Isoheptadecanoyl-CoA => PA(a-13:0/i-17:0) + Coenzyme A; catalysed by 1-Acyl-sn-glycerol-3-phosphate acyltransferase epsilon (AGPAT5)
4. Cytidine triphosphate + PA(a-13:0/i-17:0) => Pyrophosphate + CDP-DG(a-13:0/i-17:0); catalysed by Phosphatidate cytidylyltransferase 2 (CDS2)
5. CDP-DG(a-13:0/i-17:0) + Glycerol 3-phosphate => PGP(a-13:0/i-17:0) + Cytidine monophosphate; catalysed by CDP-diacylglycerol--glycerol-3-phosphate 3-phosphatidyltransferase, mitochondrial (PGS1)

References
PMID 16678169, PMID 21173190, PMID 22409430, PMID 18238778, PMID 16460752, PMID 24549054, PMID 7772607, PMID 14702039, PMID 17974005